AGORA2 Neisseria mucosa ATCC 25996, a genome-scale metabolic model of Neisseria mucosa ATCC 25996: subsystems with one or two reactions
Reactions are grouped by the subsystem they have in other AGORA2 strains.

Benzoate degradation
- 2-Hydroxymuconate <=> 4-Oxalocrotonate in the cytoplasm. 4-oxalocrotonate tautomerase (EC 5.3.2.6), encoded by g.2185.peg.2316.

Aminobenzoate degradation
- 4-hydroxybenzoate + H+ <=> CO2 + Phenol in the cytoplasm. 4 hydroxybenzoate carboxy lyase phenol forming, encoded by g.2185.peg.855.
- 4-nitrophenyl phosphate(2-) + H2O => H+ + phosphate + 4-Hydroxynitrobenzene, p-Nitrophenol in the cytoplasm. 4-Nitrophenyl phosphate phosphohydrolase (EC 3.1.3.1, 3.1.3.2, 3.1.3.41), encoded by g.2185.peg.720 or g.2185.peg.1732 or g.2185.peg.147 or g.2185.peg.1963.

Galactose metabolism
- 2-Dehydro-3-deoxy-D-galactonate 6-phosphate <=> Glyceraldehyde 3-phosphate + Pyruvate in the cytoplasm. 2-dehydro-3-deoxy-6-phosphogalactonate aldolase (EC 4.1.2.21), encoded by g.2185.peg.554.
- D-Glucose 1-phosphate + H+ + UTP <=> Diphosphate + UDPglucose in the cytoplasm. UTP-Glucose-1-Phosphate Uridylyltransferase (EC 2.7.7.9), encoded by g.2185.peg.1285.

Methane metabolism
- hydroxymethylglutathione + NAD+ <=> S-formylglutathionate(1-) + H+ + NADH in the cytoplasm. formaldehyde dehydrogenase (EC 1.1.1, 1.1.1.284), encoded by g.2185.peg.965.
- S-(hydroxymethyl)glutathione(1-) + NADP+ <=> S-formylglutathionate(1-) + H+ + NADPH in the cytoplasm. S-(hydroxymethyl)glutathione:NADP+ oxidoreductase (EC 1.1.1.284), encoded by g.2185.peg.965.

Nucleotide sugar metabolism
- dTTP + D-Glucose 1-phosphate + H+ => dTDP-glucose(2-) + Diphosphate in the cytoplasm. Glucose-1-Phosphate Thymidylyltransferase (EC 2.7.7.24), encoded by g.2185.peg.1370 or g.2185.peg.519.
- dTDP-glucose(2-) => dTDP-4-dehydro-6-deoxy-alpha-D-glucose(2-) + H2O in the cytoplasm. DTDPglucose 4, 6-Dehydratase (EC 4.2.1.46), encoded by g.2185.peg.1026.

Ascorbate and aldarate metabolism
- D-Galactarate => 5-Dehydro-4-deoxy-D-glucarate + H2O in the cytoplasm. galactarate dehydratase (EC 4.2.1.42), encoded by g.2185.peg.1026.

tRNA Charging
- L-Glutamyl-tRNA(Glu) + H+ + NADPH => L-Glutamate 1-semialdehyde + NADP+ + tRNA (Glu) in the cytoplasm. glutamyl-tRNA reductase (EC 1.2.1.70), encoded by g.2185.peg.2737.
- ATP + L-glutamate + tRNA (Glu) => AMP + L-Glutamyl-tRNA(Glu) + Diphosphate in the cytoplasm. Glutamyl-tRNA synthetase (EC 6.1.1.17), encoded by g.2185.peg.145.

Miscellaneous
- CO2 + H2O <=> H+ + Bicarbonate in the cytoplasm. Carboxylic Acid Dissociation (EC 4.2.1.1), encoded by g.2185.peg.1796 or g.2185.peg.57 or g.2185.peg.22.
- Hydrogen peroxide + methanol => formaldehyde + 2 H2O in the cytoplasm. Peroxidase (Multiple Substrates) (EC 1.11.1.21, 1.11.1.6, 1.11.1.7), encoded by g.2185.peg.1834.

Biosynthesis of siderophore group nonribosomal peptides
- H2O + Isochorismate => 2,3-Dihydro-2,3-dihydroxybenzoate + Pyruvate in the cytoplasm. isochorismatase (EC 3.3.2.1), encoded by g.2185.peg.1275.

Squalene and cholesterol synthesis
- ATP + (R)-mevalonate => (R)-5-phosphonatomevalonate(3-) + ADP + H+ in the cytoplasm. Mevalonate Kinase (ATP) Cytosol, encoded by g.2185.peg.1531.

Oxidative phosphorylation
- H2O + Diphosphate => H+ + 2 phosphate in the cytoplasm. Inorganic Diphosphatase (EC 3.6.1.1), encoded by g.2185.peg.1001.

Others
- NADP+ + Protein dithiol <=> H+ + NADPH + Protein disulfide in the cytoplasm. NADPH protein-disulfide oxidoreductase, encoded by g.2185.peg.936.
- H2O + Peptide-L-methionine + Oxidized thioredoxin <=> Peptide-L-methionine (R)-S-oxide + Reduced thioredoxin in the cytoplasm. Peptide-methionine thioredoxin-disulfide S-oxidoreductase, encoded by g.2185.peg.2132.

Vitamin A metabolism
- NAD+ + All-trans-Retinol <=> H+ + NADH + All-trans-Retinal in the cytoplasm. Retinol Dehydrogenase (All-Trans) (EC 1.1.1.1, 1.1.1.105), encoded by g.2185.peg.2349 or g.2185.peg.1405 or g.2185.peg.1934.

Carbon fixation in photosynthetic organisms
- H2O + Sedoheptulose 1,7-bisphosphate => phosphate + Sedoheptulose 7-phosphate in the cytoplasm. Sedoheptulose 1,7-bisphosphate 1-phosphohydrolase, encoded by g.2185.peg.1485.

Selenoamino acid metabolism
- H2O + Se-Adenosylselenohomocysteine => Adenosine + Selenohomocysteine in the cytoplasm. Se-Adenosylselenohomocysteine Hydrolase (EC 3.3.1.1), encoded by g.2185.peg.1275.

Unassigned
- Isocitrate + NADP+ <=> oxalatosuccinate(3-) + H+ + NADPH in the cytoplasm. Isocitrate:NADP+ Oxidoreductase (Decarboxylating) Ec:1.1.1.42, encoded by g.2185.peg.1795.
- oxalatosuccinate(3-) + H+ => 2-Oxoglutarate + CO2 in the cytoplasm. Oxalosuccinate:NADP+ Oxidoreductase (Decarboxylating) Ec:1.1.1.42, encoded by g.2185.peg.1795.

Bile acid synthesis
- NAD+ + 5beta-cholestane-3alpha,7alpha,26-triol <=> H+ + NADH + 3alpha,7alpha-dihydroxy-5beta-cholestan-26-al in the cytoplasm. Alcohol Dehydrogenase Bile Acid Biosynthesis, encoded by g.2185.peg.2349 or g.2185.peg.1934 or g.2185.peg.1405.